Glutathione metabolism in Mycoplasma agalactiae (strain PG2)
Subsystem of Path2Models BMID000000141876, a genome-scale metabolic model of Mycoplasma agalactiae (strain PG2). It holds 3 reactions and 2 genes.
The model assigns no subsystems; reactions are grouped by the KEGG pathway of their KEGG reaction, so a group may be only a fragment of its pathway. Arrows are two-way because the pipeline did not curate directions.

1. L-cysteinylglycine dipeptidase (MNXR718_i), EC 3.4.11.1, 3.4.11.2, 3.4.11.23, 3.4.13.-, 3.4.13.18, 3.4.13.3
   H2O + L-cysteinylglycine <-> glycine + L-cysteine zwitterion  (intracellular)
   Genes: MAG_RS03000 [MAG_5890] or MAG_RS03570 [MAG_7020]

2. R04951 (MNXR15854_i), EC 3.4.11.1, 3.4.11.2, 3.4.11.23, 3.4.13.-
   H2O + R-S-Cysteinylglycine <-> S-alkyl-L-cysteine + glycine  (intracellular)
   Genes: MAG_RS03000 [MAG_5890] or MAG_RS03570 [MAG_7020]

3. D-glucose-6-phosphate:NADP+ 1-oxidoreductase (MNXR2456_i), EC 1.1.1.49
   H(+) + 6-O-phosphono-D-glucono-1,5-lactone + NADPH <-> NADP(+) + beta-D-glucose 6-phosphate(2-)  (intracellular)